Purine metabolism in [Mycoplasma] sp. CAG:776 (metagenomic species pangenome msp_1221)
Subsystem of Gut microbiome atlas model msp_1221, a genome-scale metabolic model of [Mycoplasma] sp. CAG:776 (metagenomic species pangenome msp_1221). It holds 44 reactions.
The model file names no subsystems; reactions are grouped by the subsystem or pathway that their identifiers have in BiGG, VMH, KEGG or MetaCyc, so a group may be only a fragment of its pathway.

1. ATP:AMP phosphotransferase, EC 2.7.4.3
   ATP + AMP <=> 2 ADP  (cytosol)

2. Urea amidohydrolase, EC 3.5.1.5
   H2O + 2 H+ + Urea => CO2 + 2 NH3  (cytosol)

3. AMP phosphoribohydrolase, EC 3.2.2.4
   H2O + AMP <=> ribose-5-phosphate + Adenine  (cytosol)

4. Adenosine:orthophosphate ribosyltransferase, EC 2.4.2.1
   Phosphate + H+ + Adenosine <=> Adenine + Ribose 1-phosphate  (cytosol)

5. Deoxyadenosine:orthophosphate ribosyltransferase, EC 2.4.2.1, 2.4.2.4
   Phosphate + H+ + Deoxyadenosine <=> Adenine + deoxyribose-1-phosphate  (cytosol)

6. Deoxyguanosine:orthophosphate ribosyltransferase, EC 2.4.2.1, 2.4.2.4
   Phosphate + H+ + Deoxyguanosine <=> Guanine + deoxyribose-1-phosphate  (cytosol)

7. GMP:pyrophosphate phosphoribosyltransferase, EC 2.4.2.7, 2.4.2.8, 2.4.2.22
   PRPP + Guanine => PPi + GMP  (cytosol)

8. ATP:(d)GMP phosphotransferase, EC 2.7.4.8
   ATP + GMP <=> ADP + GDP  (cytosol)

9. Guanosine 5'-monophosphate phosphohydrolase, EC 3.1.3.5, 3.1.3.5
   H2O + GMP => Phosphate + H+ + Guanosine  (cytosol)

10. guanosine:orthophosphate ribosyltransferase, EC 2.4.2.1, 2.4.2.15
   Phosphate + H+ + Guanosine <=> Guanine + Ribose 1-phosphate  (cytosol)

11. inosine:orthophosphate ribosyltransferase, EC 2.4.2.1, 2.4.2.15
   Phosphate + H+ + Inosine <=> HYXN + Ribose 1-phosphate  (cytosol)

12. IMP:pyrophosphate phosphoribosyltransferase, EC 2.4.2.8
   PRPP + HYXN => PPi + IMP  (cytosol)

13. Inosine 5'-monophosphate phosphohydrolase, EC 3.1.3.5, 3.1.3.5
   H2O + IMP => Phosphate + H+ + Inosine  (cytosol)

14. Xanthine:NAD+ oxidoreductase, EC 1.17.1.4, 1.1.1.204
   H2O + NAD + HYXN <=> NADH + H+ + XAN  (cytosol)

15. xanthine:NAD+ oxidoreductase, EC 1.17.1.4, 1.1.1.204
   H2O + NAD + XAN => NADH + H+ + Urate  (cytosol)

16. XMP:pyrophosphate phosphoribosyltransferase, EC 2.4.2.22, 2.4.2.8
   PRPP + XAN => PPi + XMP  (cytosol)

17. Xanthosine-5'-phosphate:L-glutamine amido-ligase (AMP-forming), EC 6.3.5.2
   H2O + ATP + L-Glutamine + XMP => PPi + AMP + L-Glutamate + H+ + GMP  (cytosol)

18. Xanthosine 5'-phosphate phosphohydrolase, EC 3.1.3.5, 3.1.3.5
   H2O + XMP => Phosphate + H+ + Xanthosine  (cytosol)

19. Xanthosine:orthophosphate ribosyltransferase, EC 2.4.2.1
   Phosphate + H+ + Xanthosine <=> XAN + Ribose 1-phosphate  (cytosol)

20. Deoxyinosine:orthophosphate ribosyltransferase, EC 2.4.2.1, 2.4.2.4
   Phosphate + H+ + Deoxyinosine <=> HYXN + deoxyribose-1-phosphate  (cytosol)

21. Adenosine 5'-monophosphate phosphohydrolase, EC 3.1.3.5, 3.1.3.5
   H2O + AMP => Phosphate + H+ + Adenosine  (cytosol)

22. Guanosine 5'-triphosphate pyrophosphohydrolase, EC 3.6.1.8, 3.6.1.19
   H2O + GTP => PPi + GMP  (cytosol)

23. ATP:GTP 3'-pyrophosphotransferase, EC 2.7.6.5
   ATP + GTP => AMP + Guanosine 5'-triphosphate,3'-diphosphate  (cytosol)

24. GTP:pyruvate O2-phosphotransferase, EC 2.7.1.40
   GDP + Phosphoenolpyruvate => Pyruvate + GTP  (cytosol)

25. Inosine 5'-triphosphate pyrophosphohydrolase, EC 3.6.1.8, 3.6.1.19
   H2O + ITP => PPi + IMP  (cytosol)

26. ADPribose ribophosphohydrolase, EC 3.6.1.13
   H2O + ADPribose => AMP + ribose-5-phosphate  (cytosol)

27. 5-Phosphoribosylamine:pyrophosphate phosphoribosyltransferase, EC 2.4.2.14
   H2O + L-Glutamine + PRPP => PPi + L-Glutamate + 5-Phosphoribosylamine  (cytosol)

28. 5-Phospho-D-ribosylamine:glycine ligase (ADP-forming), EC 6.3.4.13
   ATP + Glycine + 5-Phosphoribosylamine => ADP + Phosphate + H+ + GAR  (cytosol)

29. 10-Formyltetrahydrofolate:5'-phosphoribosylglycinamide, EC 2.1.2.2
   10-Formyltetrahydrofolate + GAR => H+ + Tetrahydrofolate + N-Formyl-GAR  (cytosol)

30. 5'-Phosphoribosylformylglycinamide:L-glutamine amido-ligase, EC 6.3.5.3
   H2O + ATP + L-Glutamine + N-Formyl-GAR => ADP + Phosphate + L-Glutamate + H+ + 5'-Phosphoribosylformylglycinamidine  (cytosol)

31. 2-(Formamido)-N1-(5-phosphoribosyl)acetamidine cyclo-ligase, EC 6.3.3.1
   ATP + 5'-Phosphoribosylformylglycinamidine <=> ADP + Phosphate + H+ + AIR  (cytosol)

32. XTP pyrophosphohydrolase, EC 3.6.1.19
   H2O + XTP => PPi + XMP  (cytosol)

33. 2'-Deoxyinosine-5'-triphosphate pyrophosphohydrolase, EC 3.6.1.19
   H2O + dITP => PPi + dIMP  (cytosol)

34. 2',3'-Cyclic AMP 3'-nucleotidohydrolase, EC 3.1.4.16
   H2O + 2',3'-Cyclic AMP => 3'-AMP  (cytosol)

35. 3'-Adenosine monophosphate phosphohydrolase, EC 3.1.3.6
   H2O + 3'-AMP => Phosphate + H+ + Adenosine  (cytosol)

36. 2',3'-Cyclic GMP 3'-nucleotidohydrolase, EC 3.1.4.16
   H2O + 2',3'-Cyclic GMP => Gp  (cytosol)

37. Guanosine 3'-phosphate phosphohydrolase, EC 3.1.3.6
   H2O + Gp => Phosphate + H+ + Guanosine  (cytosol)

38. Ribonucleotide reductase: GDP, EC 1.17.4.1
   GDP + trdrd => H2O + dGDP + trdox  (cytosol)

39. dATP:pyruvate O2-phosphotransferase, EC 2.7.1.40
   Phosphoenolpyruvate + dGDP => Pyruvate + dGTP  (cytosol)

40. 2'-Deoxyguanosine 5'-triphosphate pyrophosphohydrolase, EC 3.6.1.19
   H2O + dGTP => PPi + dGMP  (cytosol)

41. 2'-Deoxyguanosine 5'-monophosphate phosphohydrolase, EC 3.1.3.5, 3.1.3.5
   H2O + dGMP => Phosphate + H+ + Deoxyguanosine  (cytosol)

42. dGTP triphosphohydrolase, EC 3.1.5.1
   H+ + Deoxyguanosine + Triphosphate => H2O + dGTP  (cytosol)

43. ATP:(d)GMP phosphotransferase, EC 2.7.4.12, 2.7.4.8
   ATP + dGMP <=> ADP + dGDP  (cytosol)

44. Ribonucleotide reductase: GTP, EC 1.17.4.2
   GTP + trdrd => H2O + dGTP + trdox  (cytosol)